Intracellular demand in Nitrosomonas europaea
Subsystem of Canto-Encalada2022-FBA of simultaneous degradation of ammonia and pollutants (sys-bio/antimony), a genome-scale metabolic model of Nitrosomonas europaea. It holds 4 reactions.
The model file names no subsystems; reactions are grouped by the subsystem or pathway that their identifiers have in BiGG, VMH, KEGG or MetaCyc, so a group may be only a fragment of its pathway.

Boundary reactions, cytosol, leaves the system: Succinate; S-Adenosyl-4-methylthio-2-oxobutanoate; 5'-Deoxyadenosine; P-Cresol.